A KEGG organism pathway
Organism: Mannheimia haemolytica USDA-ARS-USMARC-184 (Prokaryotes > Bacteria > other Gammaproteobacteria > Mannheimia)
Derived from the reference map by orthology, which does not show that the pathway is active here.

Reactions
* D-Mannose 6-phosphate <=> D-Mannose 1-phosphate (R01818, EC 5.4.2.8). Catalysed by phosphomannomutase: B824_1540.
* D-Fructose => D-Fructose 6-phosphate. ATP + D-Fructose <=> ADP + D-Fructose 6-phosphate (R00760, EC 2.7.1.4). Catalysed by fructokinase: B824_22580.
* D-Fructose 6-phosphate => D-Fructose 1,6-bisphosphate. ATP + D-Fructose 6-phosphate <=> ADP + D-Fructose 1,6-bisphosphate (R00756, EC 2.7.1.11). Catalysed by 6-phosphofructokinase 1: pfkA (B824_17310).
* D-Fructose 1,6-bisphosphate => D-Fructose 6-phosphate. D-Fructose 1,6-bisphosphate + H2O <=> D-Fructose 6-phosphate + Orthophosphate (R00762, EC 3.1.3.11). Catalysed by fructose-1,6-bisphosphatase II: glpX (B824_13490); fructose-1,6-bisphosphatase I: fbp (B824_22700).
* D-Fructose 1,6-bisphosphate <=> D-Glyceraldehyde 3-phosphate. D-Fructose 1,6-bisphosphate <=> Glycerone phosphate + D-Glyceraldehyde 3-phosphate (R01068, EC 4.1.2.13). Catalysed by fructose-bisphosphate aldolase, class II: fbaA (B824_18560).
* D-Glyceraldehyde 3-phosphate <=> Glycerone phosphate (R01015, EC 5.3.1.1). Catalysed by triosephosphate isomerase (TIM): tpiA (B824_4970).
* D-Fructose 1-phosphate <=> Glycerone phosphate + D-Glyceraldehyde (R02568, EC 4.1.2.13). Catalysed by fructose-bisphosphate aldolase, class II: fbaA.
* D-Fructose 1-phosphate => D-Fructose 1,6-bisphosphate. ATP + D-Fructose 1-phosphate <=> ADP + D-Fructose 1,6-bisphosphate (R13203, EC 2.7.1.56). Catalysed by 1-phosphofructokinase: fruK (B824_10660).
* D-Fructose => D-Fructose 1-phosphate. Protein N(pi)-phospho-L-histidine + D-Fructose <=> Protein histidine + D-Fructose 1-phosphate (R03232, EC 2.7.1.202). Catalysed by fructose PTS system EIIBC or EIIC component: B824_10650.
* D-Mannose => D-Mannose 6-phosphate. Protein N(pi)-phospho-L-histidine + D-Mannose <=> Protein histidine + D-Mannose 6-phosphate (R02630, EC 2.7.1.191). Catalysed by mannose PTS system EIIA component: B824_18000; mannose PTS system EIIAB component: manX (B824_4930); mannose PTS system EIIC component: B824_17980, B824_4940; mannose PTS system EIID component: B824_17970, B824_4950.
* alpha-D-Glucose <=> D-Fructose (R00878, EC 5.3.1.5). Catalysed by xylose isomerase: xylA (B824_290).
* D-Sorbitol => Sorbitol 6-phosphate. Protein N(pi)-phospho-L-histidine + D-Sorbitol <=> Protein histidine + Sorbitol 6-phosphate (R05820, EC 2.7.1.198). Catalysed by glucitol/sorbitol PTS system EIIA component: srlB (B824_430); glucitol/sorbitol PTS system EIIB component: srlE (B824_440); glucitol/sorbitol PTS system EIIC component: srlA (B824_450).
* Sorbitol 6-phosphate <=> D-Fructose 6-phosphate. Sorbitol 6-phosphate + NAD+ <=> D-Fructose 6-phosphate + NADH + H+ (R07133, EC 1.1.1.140). Catalysed by sorbitol-6-phosphate 2-dehydrogenase: B824_420.
* L-Fucose <=> L-Fuculose (R03163, EC 5.3.1.25, 5.3.1.3). Catalysed by L-fucose/D-arabinose isomerase: fucI (B824_700).
* L-Fuculose => L-Fuculose 1-phosphate. ATP + L-Fuculose <=> ADP + L-Fuculose 1-phosphate (R03241, EC 2.7.1.51). Catalysed by L-fuculokinase: fucK (B824_710).
* L-Fuculose 1-phosphate => (S)-Lactaldehyde + Glycerone phosphate. L-Fuculose 1-phosphate <=> Glycerone phosphate + (S)-Lactaldehyde (R02262, EC 4.1.2.17). Catalysed by L-fuculose-phosphate aldolase: B824_730.
* alpha-L-Fucopyranose <=> beta-L-Fucopyranose (R10764, EC 5.1.3.29). Catalysed by L-fucose mutarotase: fucU (B824_720).
* D-Mannitol 1-phosphate <=> D-Fructose 6-phosphate. D-Mannitol 1-phosphate + NAD+ <=> D-Fructose 6-phosphate + NADH + H+ (R00758, EC 1.1.1.17). Catalysed by mannitol-1-phosphate 5-dehydrogenase: B824_350.
* D-Mannitol 1-phosphate <=> Mannitol. D-Mannitol 1-phosphate + H2O <=> Mannitol + Orthophosphate (R02167, EC 3.1.3.22). Catalysed by mannitol-1-/sugar-/sorbitol-6-/2-deoxyglucose-6-phosphatase: hxpB (B824_400).
* Mannitol => D-Mannitol 1-phosphate. Protein N(pi)-phospho-L-histidine + Mannitol <=> Protein histidine + D-Mannitol 1-phosphate (R02704, EC 2.7.1.197). Catalysed by mannitol PTS system EIICBA or EIICB component: B824_360.

This pathway is Fructose and mannose metabolism - Mannheimia haemolytica USDA-ARS-USMARC-184.
KEGG pathway mhat00051
Class: Metabolism > Carbohydrate metabolism
